Biosynthesis of secondary metabolites - Achromobacter sp. B7 (part 1 of 3)
KEGG pathway achb01110
Organism: Achromobacter sp. B7 (Prokaryotes > Bacteria > Betaproteobacteria > Achromobacter)
The steps and any description are KEGG's general ones. This genome's genes are matched to them by orthology.
Class: Pathway map

Valine/isoleucine biosynthesis, pyruvate => valine / 2-oxobutanoate => isoleucine (module M00019, complete in this genome)
1. Pyruvate <=> (S)-2-Acetolactate. (S)-2-Acetolactate + CO2 <=> 2 Pyruvate (R00226, EC 2.2.1.6). Catalysed by acetolactate synthase I/II/III large subunit: ilvB (DVB37_00285), DVB37_03465, DVB37_05170, DVB37_12155, DVB37_13950, DVB37_21255, DVB37_21325, DVB37_23495; acetolactate synthase I/III small subunit: DVB37_05175.
2. (S)-2-Acetolactate <=> 3-Hydroxy-3-methyl-2-oxobutanoic acid (R05071, EC 1.1.1.86). Catalysed by ketol-acid reductoisomerase: DVB37_05180.
3. 3-Hydroxy-3-methyl-2-oxobutanoic acid <=> (R)-2,3-Dihydroxy-3-methylbutanoate. (R)-2,3-Dihydroxy-3-methylbutanoate + NADP+ <=> 3-Hydroxy-3-methyl-2-oxobutanoic acid + NADPH + H+ (R04440, EC 1.1.1.86). Catalysed by ketol-acid reductoisomerase: DVB37_05180.
- Alternative to steps 2-3: (S)-2-Acetolactate => (R)-2,3-Dihydroxy-3-methylbutanoate. (R)-2,3-Dihydroxy-3-methylbutanoate + NADP+ <=> (S)-2-Acetolactate + NADPH + H+ (R04439, EC 1.1.1.86). Catalysed by ketol-acid reductoisomerase: DVB37_05180.
4. (R)-2,3-Dihydroxy-3-methylbutanoate <=> 3-Methyl-2-oxobutanoic acid. (R)-2,3-Dihydroxy-3-methylbutanoate <=> 3-Methyl-2-oxobutanoic acid + H2O (R04441, EC 4.2.1.9). Catalysed by dihydroxy-acid dehydratase: ilvD (DVB37_03260), DVB37_25555.
5. 3-Methyl-2-oxobutanoic acid <=> L-Valine. L-Valine + 2-Oxoglutarate <=> 3-Methyl-2-oxobutanoic acid + L-Glutamate (R01214, EC 2.6.1.42). Catalysed by branched-chain amino acid aminotransferase: DVB37_05800.
6. New starting compound: 2-Oxobutanoate <=> (S)-2-Aceto-2-hydroxybutanoate. Pyruvate + 2-Oxobutanoate <=> (S)-2-Aceto-2-hydroxybutanoate + CO2 (R08648, EC 2.2.1.6). Catalysed by acetolactate synthase I/II/III large subunit: ilvB, DVB37_03465, DVB37_05170, DVB37_12155, DVB37_13950, DVB37_21255, DVB37_21325, DVB37_23495; acetolactate synthase I/III small subunit: DVB37_05175.
7. (S)-2-Aceto-2-hydroxybutanoate <=> (R)-3-Hydroxy-3-methyl-2-oxopentanoate (R05069, EC 1.1.1.86). Catalysed by ketol-acid reductoisomerase: DVB37_05180.
8. (R)-3-Hydroxy-3-methyl-2-oxopentanoate <=> (R)-2,3-Dihydroxy-3-methylpentanoate. (R)-2,3-Dihydroxy-3-methylpentanoate + NADP+ <=> (R)-3-Hydroxy-3-methyl-2-oxopentanoate + NADPH + H+ (R05068, EC 1.1.1.86). Catalysed by ketol-acid reductoisomerase: DVB37_05180.
9. (R)-2,3-Dihydroxy-3-methylpentanoate <=> (S)-3-Methyl-2-oxopentanoic acid. (R)-2,3-Dihydroxy-3-methylpentanoate <=> (S)-3-Methyl-2-oxopentanoic acid + H2O (R05070, EC 4.2.1.9). Catalysed by dihydroxy-acid dehydratase: ilvD, DVB37_25555.
10. (S)-3-Methyl-2-oxopentanoic acid <=> L-Isoleucine. L-Isoleucine + 2-Oxoglutarate <=> (S)-3-Methyl-2-oxopentanoic acid + L-Glutamate (R02199, EC 2.6.1.42). Catalysed by branched-chain amino acid aminotransferase: DVB37_05800.

Histidine biosynthesis, PRPP => histidine (module M00026, complete in this genome)
1. 5-Phospho-alpha-D-ribose 1-diphosphate <=> 1-(5-Phospho-D-ribosyl)-ATP. 1-(5-Phospho-D-ribosyl)-ATP + Diphosphate <=> ATP + 5-Phospho-alpha-D-ribose 1-diphosphate (R01071, EC 2.4.2.17). Catalysed by ATP phosphoribosyltransferase: DVB37_00900; ATP phosphoribosyltransferase regulatory subunit: DVB37_08655.
2. 1-(5-Phospho-D-ribosyl)-ATP <=> Phosphoribosyl-AMP. 1-(5-Phospho-D-ribosyl)-ATP + H2O <=> Phosphoribosyl-AMP + Diphosphate (R04035, EC 3.6.1.31). Catalysed by phosphoribosyl-ATP pyrophosphohydrolase: DVB37_00860.
3. Phosphoribosyl-AMP <=> 5-(5-Phospho-D-ribosylaminoformimino)-1-(5-phosphoribosyl)-imidazole-4-carboxamide. Phosphoribosyl-AMP + H2O <=> 5-(5-Phospho-D-ribosylaminoformimino)-1-(5-phosphoribosyl)-imidazole-4-carboxamide (R04037, EC 3.5.4.19). Catalysed by phosphoribosyl-AMP cyclohydrolase: DVB37_00865.
4. 5-(5-Phospho-D-ribosylaminoformimino)-1-(5-phosphoribosyl)-imidazole-4-carboxamide <=> N-(5'-Phospho-D-1'-ribulosylformimino)-5-amino-1-(5''-phospho-D-ribosyl)-4-imidazolecarboxamide (R04640, EC 5.3.1.16). Catalysed by phosphoribosylformimino-5-aminoimidazole carboxamide ribotide isomerase: hisA (DVB37_00875).
5. N-(5'-Phospho-D-1'-ribulosylformimino)-5-amino-1-(5''-phospho-D-ribosyl)-4-imidazolecarboxamide <=> D-erythro-1-(Imidazol-4-yl)glycerol 3-phosphate. N-(5'-Phospho-D-1'-ribulosylformimino)-5-amino-1-(5''-phospho-D-ribosyl)-4-imidazolecarboxamide + L-Glutamine <=> D-erythro-1-(Imidazol-4-yl)glycerol 3-phosphate + 1-(5'-Phosphoribosyl)-5-amino-4-imidazolecarboxamide + L-Glutamate (R04558, EC 4.3.2.10). Catalysed by imidazole glycerol-phosphate synthase subunit HisF: hisF (DVB37_00870); imidazole glycerol-phosphate synthase subunit HisH: hisH (DVB37_00880).
6. D-erythro-1-(Imidazol-4-yl)glycerol 3-phosphate <=> 3-(Imidazol-4-yl)-2-oxopropyl phosphate. D-erythro-1-(Imidazol-4-yl)glycerol 3-phosphate <=> 3-(Imidazol-4-yl)-2-oxopropyl phosphate + H2O (R03457, EC 4.2.1.19). Catalysed by imidazoleglycerol-phosphate dehydratase: hisB (DVB37_00885).
7. 3-(Imidazol-4-yl)-2-oxopropyl phosphate <=> L-Histidinol phosphate. L-Histidinol phosphate + 2-Oxoglutarate <=> 3-(Imidazol-4-yl)-2-oxopropyl phosphate + L-Glutamate (R03243, EC 2.6.1.9). Catalysed by histidinol-phosphate aminotransferase: DVB37_00890, DVB37_06790, DVB37_08630.
8. L-Histidinol phosphate <=> L-Histidinol. L-Histidinol phosphate + H2O <=> L-Histidinol + Orthophosphate (R03013, EC 3.1.3.15). Catalysed by histidinol-phosphatase: DVB37_04025.
9. L-Histidinol <=> L-Histidinal. L-Histidinol + NAD+ <=> L-Histidinal + NADH + H+ (R03012, EC 1.1.1.23). Catalysed by histidinol dehydrogenase: hisD (DVB37_00895).
10. L-Histidinal <=> L-Histidine. L-Histidinal + H2O + NAD+ <=> L-Histidine + NADH + H+ (R01163, EC 1.1.1.23). Catalysed by histidinol dehydrogenase: hisD.

Heme biosynthesis, plants and bacteria, glutamate => heme (module M00121, complete in this genome)
1. L-Glutamate <=> L-Glutamyl-tRNA(Glu). tRNA(Glu) + L-Glutamate + ATP <=> L-Glutamyl-tRNA(Glu) + Diphosphate + AMP (R05578, EC 6.1.1.17). Catalysed by glutamyl-tRNA synthetase: DVB37_02720.
2. L-Glutamyl-tRNA(Glu) <=> (S)-4-Amino-5-oxopentanoate. L-Glutamyl-tRNA(Glu) + NADPH + H+ <=> (S)-4-Amino-5-oxopentanoate + tRNA(Glu) + NADP+ (R04109, EC 1.2.1.70). Catalysed by glutamyl-tRNA reductase: DVB37_25740.
3. (S)-4-Amino-5-oxopentanoate <=> 5-Aminolevulinate. 5-Aminolevulinate <=> (S)-4-Amino-5-oxopentanoate (R02272, EC 5.4.3.8). Catalysed by glutamate-1-semialdehyde 2,1-aminomutase: hemL (DVB37_02470).
4. 5-Aminolevulinate <=> Porphobilinogen. 2 5-Aminolevulinate <=> Porphobilinogen + 2 H2O (R00036, EC 4.2.1.24). Catalysed by porphobilinogen synthase: DVB37_27720.
5. Porphobilinogen <=> Hydroxymethylbilane. 4 Porphobilinogen + H2O <=> Hydroxymethylbilane + 4 Ammonia (R00084, EC 2.5.1.61). Catalysed by hydroxymethylbilane synthase: DVB37_07500.
6. Hydroxymethylbilane <=> Uroporphyrinogen III. Hydroxymethylbilane <=> Uroporphyrinogen III + H2O (R03165, EC 4.2.1.75). Catalysed by uroporphyrinogen-III synthase: DVB37_07505.
7. Uroporphyrinogen III <=> Coproporphyrinogen III. Uroporphyrinogen III <=> Coproporphyrinogen III + 4 CO2 (R03197, EC 4.1.1.37). Catalysed by uroporphyrinogen decarboxylase: DVB37_01795.
8. Coproporphyrinogen III <=> Protoporphyrinogen IX. Coproporphyrinogen III + Oxygen <=> Protoporphyrinogen IX + 2 CO2 + 2 H2O (R03220, EC 1.3.3.3). Catalysed by coproporphyrinogen III oxidase: DVB37_08275. Alternatively: Coproporphyrinogen III + 2 S-Adenosyl-L-methionine <=> Protoporphyrinogen IX + 2 CO2 + 2 L-Methionine + 2 5'-Deoxyadenosine (R06895, EC 1.3.98.3). Catalysed by oxygen-independent coproporphyrinogen III oxidase: hemN (DVB37_09005).
9. Protoporphyrinogen IX => Protoporphyrin. Protoporphyrinogen IX + 3 Acceptor <=> Protoporphyrin + 3 Reduced acceptor (R12605, EC 1.3.99.-). Catalysed by protoporphyrinogen IX oxidase: DVB37_06355, DVB37_17380.
10. Protoporphyrin <=> Heme. Protoporphyrin + Fe2+ <=> Heme + 2 H+ (R00310, EC 4.98.1.1). Catalysed by protoporphyrin/coproporphyrin ferrochelatase: DVB37_04835.

Ubiquinone biosynthesis, prokaryotes, chorismate (+ polyprenyl-PP) => ubiquinol (module M00117, complete in this genome)
1. Chorismate <=> 4-Hydroxybenzoate. 4-Hydroxybenzoate + Pyruvate <=> Chorismate (R01302, EC 4.1.3.40). Catalysed by chorismate lyase: DVB37_10230.
2. 4-Hydroxybenzoate + all-trans-Polyprenyl diphosphate <=> 4-Hydroxy-3-polyprenylbenzoate. all-trans-Polyprenyl diphosphate + 4-Hydroxybenzoate <=> 4-Hydroxy-3-polyprenylbenzoate + Diphosphate (R05000, EC 2.5.1.39). Catalysed by 4-hydroxybenzoate polyprenyltransferase: DVB37_27410.
3. 4-Hydroxy-3-polyprenylbenzoate <=> 2-Polyprenylphenol. 2-Polyprenylphenol + CO2 <=> 4-Hydroxy-3-polyprenylbenzoate (R04985, EC 4.1.1.98). Catalysed by 4-hydroxy-3-polyprenylbenzoate decarboxylase: DVB37_21680; flavin prenyltransferase: DVB37_25720.
4. 2-Polyprenylphenol <=> 2-Polyprenyl-6-hydroxyphenol. 2-Polyprenylphenol + NADPH + H+ + Oxygen <=> 2-Polyprenyl-6-hydroxyphenol + NADP+ + H2O (R08768, EC 1.14.13.240). Catalysed by 2-polyprenylphenol 6-hydroxylase: DVB37_01660.
5. 2-Polyprenyl-6-hydroxyphenol <=> 2-Polyprenyl-6-methoxyphenol. 2-Polyprenyl-6-hydroxyphenol + S-Adenosyl-L-methionine <=> 2-Polyprenyl-6-methoxyphenol + S-Adenosyl-L-homocysteine (R08769, EC 2.1.1.222). Catalysed by 2-polyprenyl-6-hydroxyphenyl methylase / 3-demethylubiquinone-9 3-methyltransferase: ubiG (DVB37_06765).
6. 2-Polyprenyl-6-methoxyphenol <=> 2-Methoxy-6-all-trans-polyprenyl-1,4-benzoquinol. 2-Polyprenyl-6-methoxyphenol + Oxygen <=> 2-Methoxy-6-all-trans-polyprenyl-1,4-benzoquinol + H2O (R12658, EC 1.14.13.-). Catalysed by 2-octaprenyl-6-methoxyphenol hydroxylase: DVB37_04450.
7. 2-Methoxy-6-all-trans-polyprenyl-1,4-benzoquinol <=> 5-Methoxy-2-methyl-3-(all-trans-polyprenyl)benzene-1,4-diol. S-Adenosyl-L-methionine + 2-Methoxy-6-all-trans-polyprenyl-1,4-benzoquinol <=> S-Adenosyl-L-homocysteine + 5-Methoxy-2-methyl-3-(all-trans-polyprenyl)benzene-1,4-diol (R09737, EC 2.1.1.201). Catalysed by demethylmenaquinone methyltransferase / 2-methoxy-6-polyprenyl-1,4-benzoquinol methylase: ubiE (DVB37_02120).
8. 5-Methoxy-2-methyl-3-(all-trans-polyprenyl)benzene-1,4-diol <=> 3-Demethylubiquinol. 5-Methoxy-2-methyl-3-(all-trans-polyprenyl)benzene-1,4-diol + Reduced acceptor + Oxygen <=> 3-Demethylubiquinol + Acceptor + H2O (R12067, EC 1.14.99.60). Catalysed by 3-demethoxyubiquinol 3-hydroxylase: coq7 (DVB37_24130).
9. 3-Demethylubiquinol <=> Ubiquinol. S-Adenosyl-L-methionine + 3-Demethylubiquinol <=> S-Adenosyl-L-homocysteine + Ubiquinol (R12657, EC 2.1.1.64). Catalysed by 2-polyprenyl-6-hydroxyphenyl methylase / 3-demethylubiquinone-9 3-methyltransferase: ubiG.

Siroheme biosynthesis, glutamyl-tRNA => siroheme (module M00846, complete in this genome)
1. L-Glutamyl-tRNA(Glu) <=> (S)-4-Amino-5-oxopentanoate. Reaction R04109 (DVB37_25740), as in step 2 of module M00121.
2. (S)-4-Amino-5-oxopentanoate <=> 5-Aminolevulinate. Reaction R02272 (hemL), as in step 3 of module M00121.
3. 5-Aminolevulinate <=> Porphobilinogen. Reaction R00036 (DVB37_27720), as in step 4 of module M00121.
4. Porphobilinogen <=> Hydroxymethylbilane. Reaction R00084 (DVB37_07500), as in step 5 of module M00121.
5. Hydroxymethylbilane <=> Uroporphyrinogen III. Reaction R03165 (DVB37_07505), as in step 6 of module M00121.
6. Uroporphyrinogen III <=> Precorrin 2. 2 S-Adenosyl-L-methionine + Uroporphyrinogen III <=> 2 S-Adenosyl-L-homocysteine + Precorrin 2 (R03194, EC 2.1.1.107). Catalysed by uroporphyrin-III C-methyltransferase / precorrin-2 dehydrogenase / sirohydrochlorin ferrochelatase: cobA (DVB37_21705); uroporphyrin-III C-methyltransferase: cobA (DVB37_15595); uroporphyrin-III C-methyltransferase: DVB37_07510.
7. Precorrin 2 <=> Sirohydrochlorin. Precorrin 2 + NAD+ <=> Sirohydrochlorin + NADH + H+ (R03947, EC 1.3.1.76). Catalysed by uroporphyrin-III C-methyltransferase / precorrin-2 dehydrogenase / sirohydrochlorin ferrochelatase: cobA.
8. Sirohydrochlorin <=> Siroheme. Siroheme + 2 H+ <=> Fe2+ + Sirohydrochlorin (R02864, EC 4.99.1.4). Catalysed by uroporphyrin-III C-methyltransferase / precorrin-2 dehydrogenase / sirohydrochlorin ferrochelatase: cobA.

Ubiquinone biosynthesis, O2-independent, prokaryotes, chorismate (+ polyprenyl-PP) => ubiquinol (module M00989, complete in this genome)
1. Chorismate <=> 4-Hydroxybenzoate. Reaction R01302 (DVB37_10230), as in step 1 of module M00117.
2. 4-Hydroxybenzoate + all-trans-Polyprenyl diphosphate <=> 4-Hydroxy-3-polyprenylbenzoate. Reaction R05000 (DVB37_27410), as in step 2 of module M00117.
3. 4-Hydroxy-3-polyprenylbenzoate <=> 2-Polyprenylphenol. Reaction R04985 (DVB37_21680, DVB37_25720), as in step 3 of module M00117.
4. 2-Polyprenylphenol <=> 2-Polyprenyl-6-hydroxyphenol. 2-Polyprenylphenol + Prephenate + Acceptor <=> 2-Polyprenyl-6-hydroxyphenol + Phenylpyruvate + CO2 + Reduced acceptor (R13439, EC 1.97.1.15). Catalysed by 2-(all-trans-polyprenyl)phenol 6-hydroxylase (prephenate) UbiU: DVB37_14630; 2-(all-trans-polyprenyl)phenol 6-hydroxylase (prephenate) UbiV: DVB37_14625.
5. 2-Polyprenyl-6-hydroxyphenol <=> 2-Polyprenyl-6-methoxyphenol. Reaction R08769 (ubiG), as in step 5 of module M00117.
6. 2-Polyprenyl-6-methoxyphenol <=> 2-Methoxy-6-all-trans-polyprenyl-1,4-benzoquinol. 2-Polyprenyl-6-methoxyphenol + Prephenate + Acceptor <=> 2-Methoxy-6-all-trans-polyprenyl-1,4-benzoquinol + Phenylpyruvate + CO2 + Reduced acceptor (R13440, EC 1.97.1.15). Catalysed by 2-(all-trans-polyprenyl)phenol 6-hydroxylase (prephenate) UbiU: DVB37_14630; 2-(all-trans-polyprenyl)phenol 6-hydroxylase (prephenate) UbiV: DVB37_14625.
7. 2-Methoxy-6-all-trans-polyprenyl-1,4-benzoquinol <=> 5-Methoxy-2-methyl-3-(all-trans-polyprenyl)benzene-1,4-diol. Reaction R09737 (ubiE), as in step 7 of module M00117.
8. 5-Methoxy-2-methyl-3-(all-trans-polyprenyl)benzene-1,4-diol <=> 3-Demethylubiquinol. 5-Methoxy-2-methyl-3-(all-trans-polyprenyl)benzene-1,4-diol + Prephenate + Acceptor <=> 3-Demethylubiquinol + Phenylpyruvate + CO2 + Reduced acceptor (R13441, EC 1.97.1.15). Catalysed by 2-(all-trans-polyprenyl)phenol 6-hydroxylase (prephenate) UbiU: DVB37_14630; 2-(all-trans-polyprenyl)phenol 6-hydroxylase (prephenate) UbiV: DVB37_14625.
9. 3-Demethylubiquinol <=> Ubiquinol. Reaction R12657 (ubiG), as in step 9 of module M00117.

Shikimate pathway, phosphoenolpyruvate + erythrose-4P => chorismate (module M00022, complete in this genome)
1. Phosphoenolpyruvate + D-Erythrose 4-phosphate <=> 2-Dehydro-3-deoxy-D-arabino-heptonate 7-phosphate. Phosphoenolpyruvate + D-Erythrose 4-phosphate + H2O <=> 2-Dehydro-3-deoxy-D-arabino-heptonate 7-phosphate + Orthophosphate (R01826, EC 2.5.1.54). Catalysed by 3-deoxy-7-phosphoheptulonate synthase: DVB37_07640, DVB37_13135.
2. 2-Dehydro-3-deoxy-D-arabino-heptonate 7-phosphate <=> 3-Dehydroquinate. 2-Dehydro-3-deoxy-D-arabino-heptonate 7-phosphate <=> 3-Dehydroquinate + Orthophosphate (R03083, EC 4.2.3.4). Catalysed by 3-dehydroquinate synthase: DVB37_27515.
3. 3-Dehydroquinate <=> 3-Dehydroshikimate. 3-Dehydroquinate <=> 3-Dehydroshikimate + H2O (R03084, EC 4.2.1.10). Catalysed by 3-dehydroquinate dehydratase II: aroQ (DVB37_02620), DVB37_19150, DVB37_24780.
4. 3-Dehydroshikimate <=> Shikimate. Shikimate + NADP+ <=> 3-Dehydroshikimate + NADPH + H+ (R02413, EC 1.1.1.25). Catalysed by shikimate dehydrogenase: DVB37_02565.
5. Shikimate <=> Shikimate 3-phosphate. ATP + Shikimate <=> ADP + Shikimate 3-phosphate (R02412, EC 2.7.1.71). Catalysed by shikimate kinase: DVB37_27520.
6. Shikimate 3-phosphate <=> 5-O-(1-Carboxyvinyl)-3-phosphoshikimate. Phosphoenolpyruvate + Shikimate 3-phosphate <=> Orthophosphate + 5-O-(1-Carboxyvinyl)-3-phosphoshikimate (R03460, EC 2.5.1.19). Catalysed by 3-phosphoshikimate 1-carboxyvinyltransferase: aroA (DVB37_06800).
7. 5-O-(1-Carboxyvinyl)-3-phosphoshikimate <=> Chorismate. 5-O-(1-Carboxyvinyl)-3-phosphoshikimate <=> Chorismate + Orthophosphate (R01714, EC 4.2.3.5). Catalysed by chorismate synthase: DVB37_08810.

Tryptophan biosynthesis, chorismate => tryptophan (module M00023, complete in this genome)
1. Chorismate <=> Anthranilate. Chorismate + Ammonia <=> Anthranilate + Pyruvate + H2O (R00985, EC 4.1.3.27). Catalysed by anthranilate synthase component I: DVB37_01635; anthranilate synthase component II: DVB37_01630. Alternatively: Chorismate + L-Glutamine <=> Anthranilate + Pyruvate + L-Glutamate (R00986, EC 4.1.3.27). Catalysed by anthranilate synthase component I: DVB37_01635; anthranilate synthase component II: DVB37_01630.
2. Anthranilate <=> N-(5-Phospho-D-ribosyl)anthranilate. N-(5-Phospho-D-ribosyl)anthranilate + Diphosphate <=> Anthranilate + 5-Phospho-alpha-D-ribose 1-diphosphate (R01073, EC 2.4.2.18). Catalysed by anthranilate phosphoribosyltransferase: trpD (DVB37_01625).
3. N-(5-Phospho-D-ribosyl)anthranilate <=> 1-(2-Carboxyphenylamino)-1-deoxy-D-ribulose 5-phosphate (R03509, EC 5.3.1.24). Catalysed by phosphoribosylanthranilate isomerase: DVB37_08895.
4. 1-(2-Carboxyphenylamino)-1-deoxy-D-ribulose 5-phosphate <=> Indoleglycerol phosphate. 1-(2-Carboxyphenylamino)-1-deoxy-D-ribulose 5-phosphate <=> Indoleglycerol phosphate + CO2 + H2O (R03508, EC 4.1.1.48). Catalysed by indole-3-glycerol phosphate synthase: trpC (DVB37_01620).
5. Indoleglycerol phosphate <=> L-Tryptophan. L-Serine + Indoleglycerol phosphate <=> L-Tryptophan + D-Glyceraldehyde 3-phosphate + H2O (R02722, EC 4.2.1.20). Catalysed by tryptophan synthase alpha chain: DVB37_05900; tryptophan synthase beta chain: trpB (DVB37_05895).

Glyoxylate cycle (module M00012, complete in this genome)
1. Acetyl-CoA + Oxaloacetate <=> Citrate. Citrate + CoA <=> Acetyl-CoA + H2O + Oxaloacetate (R00351, EC 2.3.3.1, 2.3.3.5). Catalysed by citrate synthase: DVB37_06410, DVB37_25700; 2-methylcitrate synthase: DVB37_06365.
2. Citrate <=> cis-Aconitate. Citrate <=> cis-Aconitate + H2O (R01325, EC 4.2.1.3). Catalysed by aconitate hydratase: acnA (DVB37_17920), acnA (DVB37_22465); aconitate hydratase 2 / 2-methylisocitrate dehydratase: acnB (DVB37_17875).
3. cis-Aconitate <=> Isocitrate. Isocitrate <=> cis-Aconitate + H2O (R01900, EC 4.2.1.3). Catalysed by aconitate hydratase: acnA; aconitate hydratase 2 / 2-methylisocitrate dehydratase: acnB.
4. Isocitrate <=> Glyoxylate. Isocitrate <=> Succinate + Glyoxylate (R00479, EC 4.1.3.1). Catalysed by isocitrate/methylisocitrate lyase: DVB37_17600.
5. Acetyl-CoA + Glyoxylate <=> (S)-Malate. (S)-Malate + CoA <=> Acetyl-CoA + H2O + Glyoxylate (R00472, EC 2.3.3.9). Catalysed by malate synthase: DVB37_27435.
6. (S)-Malate <=> Oxaloacetate. (S)-Malate + NAD+ <=> Oxaloacetate + NADH + H+ (R00342, EC 1.1.1.37). Catalysed by malate dehydrogenase: DVB37_06375.

Threonine biosynthesis, aspartate => homoserine => threonine (module M00018, complete in this genome)
1. L-Aspartate <=> 4-Phospho-L-aspartate. ATP + L-Aspartate <=> ADP + 4-Phospho-L-aspartate (R00480, EC 2.7.2.4). Catalysed by aspartate kinase: DVB37_18440.
2. 4-Phospho-L-aspartate <=> L-Aspartate 4-semialdehyde. L-Aspartate 4-semialdehyde + Orthophosphate + NADP+ <=> 4-Phospho-L-aspartate + NADPH + H+ (R02291, EC 1.2.1.11). Catalysed by aspartate-semialdehyde dehydrogenase: asd (DVB37_08875).
3. L-Aspartate 4-semialdehyde <=> L-Homoserine. L-Homoserine + NAD+ <=> L-Aspartate 4-semialdehyde + NADH + H+ (R01773, EC 1.1.1.3). Catalysed by homoserine dehydrogenase: DVB37_07600. Alternatively: L-Homoserine + NADP+ <=> L-Aspartate 4-semialdehyde + NADPH + H+ (R01775, EC 1.1.1.3). Catalysed by homoserine dehydrogenase: DVB37_07600.
4. L-Homoserine <=> O-Phospho-L-homoserine. ATP + L-Homoserine <=> ADP + O-Phospho-L-homoserine (R01771, EC 2.7.1.39). Catalysed by homoserine kinase type II: DVB37_08760.
5. O-Phospho-L-homoserine <=> L-Threonine. O-Phospho-L-homoserine + H2O <=> L-Threonine + Orthophosphate (R01466, EC 4.2.3.1). Catalysed by threonine synthase: DVB37_06055, DVB37_07605.

Leucine biosynthesis, 2-oxoisovalerate => 2-oxoisocaproate (module M00432, complete in this genome)
1. 3-Methyl-2-oxobutanoic acid + Acetyl-CoA <=> alpha-Isopropylmalate. alpha-Isopropylmalate + CoA <=> Acetyl-CoA + 3-Methyl-2-oxobutanoic acid + H2O (R01213, EC 2.3.3.13). Catalysed by 2-isopropylmalate synthase: leuA (DVB37_00645).
2. alpha-Isopropylmalate <=> (2R,3S)-3-Isopropylmalate. alpha-Isopropylmalate <=> 2-Isopropylmaleate + H2O (R03968, EC 4.2.1.33). Catalysed by 3-isopropylmalate/(R)-2-methylmalate dehydratase large subunit: leuC (DVB37_08860), DVB37_10180, leuC (DVB37_26890); 3-isopropylmalate/(R)-2-methylmalate dehydratase small subunit: leuD (DVB37_08865), DVB37_10185, leuD (DVB37_26885). Then: (2R,3S)-3-Isopropylmalate <=> 2-Isopropylmaleate + H2O (R04001, EC 4.2.1.33). Catalysed by 3-isopropylmalate/(R)-2-methylmalate dehydratase large subunit: leuC, DVB37_10180; 3-isopropylmalate/(R)-2-methylmalate dehydratase small subunit: leuD, DVB37_10185.
3. (2R,3S)-3-Isopropylmalate => 4-Methyl-2-oxopentanoate. (2R,3S)-3-Isopropylmalate + NAD+ <=> (2S)-2-Isopropyl-3-oxosuccinate + NADH + H+ (R04426, EC 1.1.1.85). Catalysed by 3-isopropylmalate dehydrogenase: leuB (DVB37_08870). Then: 4-Methyl-2-oxopentanoate + CO2 <=> (2S)-2-Isopropyl-3-oxosuccinate (R01652). Non-enzymatic.

dTDP-L-Rha biosynthesis, Glc-1P => dTDP-L-Rha (module M00793, complete in this genome)
1. D-Glucose 1-phosphate <=> dTDP-glucose. dTTP + D-Glucose 1-phosphate <=> Diphosphate + dTDP-glucose (R02328, EC 2.7.7.24). Catalysed by glucose-1-phosphate thymidylyltransferase: rfbA (DVB37_27115).
2. dTDP-glucose <=> dTDP-4-oxo-6-deoxy-D-glucose. dTDP-glucose <=> dTDP-4-oxo-6-deoxy-D-glucose + H2O (R06513, EC 4.2.1.46). Catalysed by dTDP-glucose 4,6-dehydratase: rfbB (DVB37_27100).
3. dTDP-4-oxo-6-deoxy-D-glucose <=> dTDP-4-dehydro-beta-L-rhamnose (R06514, EC 5.1.3.13). Catalysed by dTDP-4-dehydrorhamnose 3,5-epimerase: rfbC (DVB37_27120).
4. dTDP-4-dehydro-beta-L-rhamnose <=> dTDP-L-rhamnose. dTDP-L-rhamnose + NADP+ <=> dTDP-4-dehydro-beta-L-rhamnose + NADPH + H+ (R02777, EC 1.1.1.133). Catalysed by dTDP-4-dehydrorhamnose reductase: rfbD (DVB37_27110).

Phenylalanine biosynthesis, chorismate => phenylpyruvate => phenylalanine (module M00024, complete in this genome)
1. Chorismate <=> Prephenate (R01715, EC 5.4.99.5). Catalysed by chorismate mutase / prephenate dehydratase: DVB37_06785.
2. Prephenate <=> Phenylpyruvate. Prephenate <=> Phenylpyruvate + H2O + CO2 (R01373, EC 4.2.1.51). Catalysed by chorismate mutase / prephenate dehydratase: DVB37_06785.
3. Phenylpyruvate <=> L-Phenylalanine. L-Phenylalanine + 2-Oxoglutarate <=> Phenylpyruvate + L-Glutamate (R00694, EC 2.6.1.1, 2.6.1.57, 2.6.1.9). Catalysed by aspartate aminotransferase: DVB37_02525, DVB37_12075, DVB37_14115, DVB37_14370; histidinol-phosphate aminotransferase: DVB37_00890, DVB37_06790, DVB37_08630; aromatic-amino-acid transaminase: DVB37_16010.

Photorespiration (module M00532, partly present)
1. D-Ribulose 1,5-bisphosphate <=> 2-Phosphoglycolate + 3-Phospho-D-glycerate. Reaction R03140. No gene is listed for this step.
2. 2-Phosphoglycolate <=> Glycolate. 2-Phosphoglycolate + H2O <=> Glycolate + Orthophosphate (R01334, EC 3.1.3.18). Catalysed by phosphoglycolate phosphatase: DVB37_01640, DVB37_05925, DVB37_26345.
3. Glycolate + Oxygen <=> Glyoxylate + Hydrogen peroxide (R00475, EC 1.1.3.15). Catalysed by glycolate dehydrogenase FAD-linked subunit: DVB37_07650; glycolate dehydrogenase FAD-binding subunit: glcE (DVB37_07655); glycolate dehydrogenase iron-sulfur subunit: DVB37_07660.
4. Hydrogen peroxide <=> Oxygen. 2 Hydrogen peroxide <=> Oxygen + 2 H2O (R00009, EC 1.11.1.6). Catalysed by catalase: DVB37_14745, DVB37_28240.
5. From the product of step 3: Glyoxylate + L-Glutamate <=> 2-Oxoglutarate + Glycine. Glycine + 2-Oxoglutarate <=> Glyoxylate + L-Glutamate (R00372, EC 2.6.1.44, 2.6.1.-). Catalysed by alanine-glyoxylate transaminase / serine-glyoxylate transaminase / serine-pyruvate transaminase: DVB37_11995; 2-aminoadipate transaminase: DVB37_26390, DVB37_27405.
- Alternative to step 5: Glyoxylate => Glycine. L-Alanine + Glyoxylate <=> Pyruvate + Glycine (R00369, EC 2.6.1.44, 2.6.1.-). Catalysed by alanine-glyoxylate transaminase / serine-glyoxylate transaminase / serine-pyruvate transaminase: DVB37_11995; 2-aminoadipate transaminase: DVB37_26390, DVB37_27405.
6. Glycine <=> L-Serine. 5,10-Methylenetetrahydrofolate + Glycine + H2O <=> Tetrahydrofolate + L-Serine (R00945, EC 2.1.2.1). Catalysed by glycine hydroxymethyltransferase: DVB37_02840, DVB37_04620.
7. L-Serine + Glyoxylate <=> Hydroxypyruvate + Glycine (R00588, EC 2.6.1.45). Catalysed by alanine-glyoxylate transaminase / serine-glyoxylate transaminase / serine-pyruvate transaminase: DVB37_11995.
8. Hydroxypyruvate <=> D-Glycerate. D-Glycerate + NAD+ <=> Hydroxypyruvate + NADH + H+ (R01388, EC 1.1.1.81). Catalysed by glyoxylate/hydroxypyruvate reductase: DVB37_00115, DVB37_03200, DVB37_24775. Alternatively: D-Glycerate + NADP+ <=> Hydroxypyruvate + NADPH + H+ (R01392, EC 1.1.1.79, 1.1.1.81). Catalysed by glyoxylate/hydroxypyruvate reductase: DVB37_00115, DVB37_03200, DVB37_24775.
9. D-Glycerate <=> 3-Phospho-D-glycerate. Reaction R01514. No gene is listed for this step.
10. From the product of step 7: Glycine <=> Ammonia. Glycine + Tetrahydrofolate + NAD+ <=> 5,10-Methylenetetrahydrofolate + Ammonia + CO2 + NADH + H+ (R01221, EC 1.4.1.27). Catalysed by glycine cleavage system P protein (glycine dehydrogenase): gcvP (DVB37_24210); dihydrolipoyl dehydrogenase: lpdA (DVB37_06490), lpdA (DVB37_09960), lpdA (DVB37_10305), DVB37_12585, lpdA (DVB37_25545); glycine cleavage system T protein (aminomethyltransferase): gcvT (DVB37_24220); glycine cleavage system H protein: gcvH (DVB37_24215).

Riboflavin biosynthesis, plants and bacteria, GTP => riboflavin/FMN/FAD (module M00125, partly present)
1. GTP <=> 2,5-Diamino-6-(5-phospho-D-ribosylamino)pyrimidin-4(3H)-one. GTP + 4 H2O <=> Formate + 2,5-Diamino-6-(5-phospho-D-ribosylamino)pyrimidin-4(3H)-one + 2 Orthophosphate (R00425, EC 3.5.4.25). Catalysed by GTP cyclohydrolase II: DVB37_15200; 3,4-dihydroxy 2-butanone 4-phosphate synthase / GTP cyclohydrolase II: DVB37_23815.
2. 2,5-Diamino-6-(5-phospho-D-ribosylamino)pyrimidin-4(3H)-one <=> 5-Amino-6-(5'-phosphoribosylamino)uracil. 2,5-Diamino-6-(5-phospho-D-ribosylamino)pyrimidin-4(3H)-one + H2O <=> 5-Amino-6-(5'-phosphoribosylamino)uracil + Ammonia (R03459, EC 3.5.4.26). Catalysed by diaminohydroxyphosphoribosylaminopyrimidine deaminase / 5-amino-6-(5-phosphoribosylamino)uracil reductase: ribD (DVB37_02860).
3. 5-Amino-6-(5'-phosphoribosylamino)uracil <=> 5-Amino-6-(5'-phospho-D-ribitylamino)uracil. 5-Amino-6-(5'-phospho-D-ribitylamino)uracil + NADP+ <=> 5-Amino-6-(5'-phosphoribosylamino)uracil + NADPH + H+ (R03458, EC 1.1.1.193). Catalysed by diaminohydroxyphosphoribosylaminopyrimidine deaminase / 5-amino-6-(5-phosphoribosylamino)uracil reductase: ribD.
4. 5-Amino-6-(5'-phospho-D-ribitylamino)uracil <=> 5-Amino-6-(1-D-ribitylamino)uracil. Reaction R07280. No gene is listed for this step.
